GCA_000297775.1 (dienerlab/2026_strain_course): tetrapyrrole biosynthesis I (from glutamate)
Organism: an organism or community that the file does not name
6 reactions and 5 genes.

1. 5-aminolevulinate hydro-lyase (adding 5-aminolevulinate and cyclizing; porphobilinogen-forming), EC 4.2.1.24
   2 5-Aminolevulinate -> 2 H2O + H+ + Porphobilinogen  (cytosol)
   Genes: JH815514_1_363

2. porphobilinogen:(4-[2-carboxyethyl]-3-[carboxymethyl]pyrrol-2-yl)methyltransferase (hydrolysing), EC 2.5.1.61
   H2O + 4 Porphobilinogen -> 4 NH3 + Hydroxymethylbilane  (cytosol)
   Genes: JH815522_1_46

3. Hydroxymethylbilane hydro-lyase(cyclizing), EC 4.2.1.75
   Hydroxymethylbilane <-> H2O + UroporphyrinogenIII  (cytosol)

4. (S)-4-Amino-5-oxopentanoate 4,5-aminomutase, EC 5.4.3.8
   5-Aminolevulinate <-> L-Glutamate1-semialdehyde  (cytosol)
   Genes: JH815518_1_36

5. L-glutamate-semialdehyde: NADP+ oxidoreductase(L-glutamyl-tRNA(Glu)-forming), EC 1.2.1.70
   H+ + NADPH + L-Glutamyl-tRNA-Glu -> NADP + L-Glutamate1-semialdehyde + tRNA-Glu  (cytosol)
   Genes: JH815514_1_389

6. L-Glutamate:tRNA(Glu) ligase (AMP-forming), EC 6.1.1.17
   ATP + L-Glutamate + tRNA-Glu -> PPi + H+ + AMP + L-Glutamyl-tRNA-Glu  (cytosol)
   Genes: JH815517_1_53

Genes: JH815514_1_363, JH815522_1_46, JH815518_1_36, JH815514_1_389, JH815517_1_53